2-Oxocarboxylic acid metabolism - Bdellovibrio reynosensis
KEGG pathway brey01210
Organism: Bdellovibrio reynosensis (Prokaryotes > Bacteria > Bdellovibrionota > Bdellovibrio)
Projected from a reference pathway through KEGG orthologs, so not all of it need apply to this organism.
Only part of this genome's gene assignments is listed here.
Class: Pathway map

2-Oxocarboxylic acids, also called 2-oxo acids and alpha-keto acids, are the most elementary set of metabolites that includes pyruvate (2-oxopropanoate), 2-oxobutanoate, oxaloacetate (2-oxosuccinate) and 2-oxoglutarate. This diagram illustrates the architecture of chain extension and modification reaction modules for 2-oxocarboxylic acids. The chain extension module RM001 is a tricarboxylic pathway where acetyl-CoA derived carbon is used to extend the chain length by one. The chain modification modules RM002 (including RM032) and RM033, together with a reductive amination step (RC00006 or RC00036), generate basic and branched-chain amino acids, respectively. The modification module RM030 is used in the biosynthesis of glucosinolates, a class of plant secondary metabolites, for conversion to oxime followed by addition of thio-glucose moiety. Furthermore, the chain extension from 2-oxoadipate to 2-oxosuberate is followed by coenzyme B biosynthesis in methonogenic archaea.

Citrate cycle, first carbon oxidation, oxaloacetate => 2-oxoglutarate (module M00010, complete in this genome):
Step 1: Oxaloacetate + Acetyl-CoA => Citrate. Citrate + CoA <=> Acetyl-CoA + H2O + Oxaloacetate (R00351, EC 2.3.3.1, 2.3.3.5). Catalysed by citrate synthase: MNR06_01495, MNR06_09320.
Step 2: Citrate => Isocitrate. Citrate <=> cis-Aconitate + H2O (R01325, EC 4.2.1.3). Catalysed by aconitate hydratase: MNR06_00335, acnA (MNR06_15240). Then: Isocitrate <=> cis-Aconitate + H2O (R01900, EC 4.2.1.3). Catalysed by aconitate hydratase: MNR06_00335, acnA. Alternatively: Citrate <=> Isocitrate (R01324, EC 4.2.1.3). Catalysed by aconitate hydratase: MNR06_00335, acnA.
Step 3: Isocitrate => 2-Oxoglutarate. Isocitrate + NADP+ <=> Oxalosuccinate + NADPH + H+ (R01899, EC 1.1.1.42). Catalysed by isocitrate dehydrogenase: MNR06_12900. Then: Oxalosuccinate <=> 2-Oxoglutarate + CO2 (R00268, EC 1.1.1.42). Catalysed by isocitrate dehydrogenase: MNR06_12900. Alternatively: Isocitrate + NADP+ <=> 2-Oxoglutarate + CO2 + NADPH + H+ (R00267, EC 1.1.1.42). Catalysed by isocitrate dehydrogenase: MNR06_12900. Alternatively: Isocitrate + NAD+ <=> 2-Oxoglutarate + CO2 + NADH + H+ (R00709, EC 1.1.1.41). Catalysed by isocitrate dehydrogenase (NAD+): MNR06_06695.

Further reactions:
- 3-Methyl-2-oxobutanoic acid <=> L-Valine. L-Valine + 2-Oxoglutarate <=> 3-Methyl-2-oxobutanoic acid + L-Glutamate (R01214, EC 2.6.1.42). Catalysed by branched-chain amino acid aminotransferase: MNR06_01220.
- (S)-3-Methyl-2-oxopentanoic acid <=> L-Isoleucine. L-Isoleucine + 2-Oxoglutarate <=> (S)-3-Methyl-2-oxopentanoic acid + L-Glutamate (R02199, EC 2.6.1.42). Catalysed by branched-chain amino acid aminotransferase: MNR06_01220.
- L-Aspartate => 4-Phospho-L-aspartate. ATP + L-Aspartate <=> ADP + 4-Phospho-L-aspartate (R00480, EC 2.7.2.4). Catalysed by aspartate kinase: MNR06_09470, lysC (MNR06_11285).
- 4-Phospho-L-aspartate => L-Aspartate 4-semialdehyde. L-Aspartate 4-semialdehyde + Orthophosphate + NADP+ <=> 4-Phospho-L-aspartate + NADPH + H+ (R02291, EC 1.2.1.11). Catalysed by aspartate-semialdehyde dehydrogenase: MNR06_09705.
- Links 2-Oxoglutarate + L-Phenylalanine and L-Glutamate + Phenylpyruvate. L-Phenylalanine + 2-Oxoglutarate <=> Phenylpyruvate + L-Glutamate (R00694, EC 2.6.1.1). Catalysed by aspartate aminotransferase: MNR06_09110.
- Links 2-Oxoglutarate + L-Tyrosine and L-Glutamate + 3-(4-Hydroxyphenyl)pyruvate. L-Tyrosine + 2-Oxoglutarate <=> 3-(4-Hydroxyphenyl)pyruvate + L-Glutamate (R00734, EC 2.6.1.1). Catalysed by aspartate aminotransferase: MNR06_09110.
- 2-Oxoglutarate => Succinyl-CoA. 2-Oxoglutarate + CoA + NAD+ <=> Succinyl-CoA + CO2 + NADH + H+ (R08549, EC 1.2.1.105). Catalysed by 2-oxoglutarate dehydrogenase E1 component: MNR06_00555; dihydrolipoyl dehydrogenase: lpdA (MNR06_00545), lpdA (MNR06_08565); 2-oxoglutarate dehydrogenase E2 component (dihydrolipoamide succinyltransferase): odhB (MNR06_00550).
- 2-Oxoadipate => Glutaryl-CoA. 2-Oxoadipate + CoA + NAD+ <=> Glutaryl-CoA + CO2 + NADH + H+ (R01933, EC 1.2.1.-). Catalysed by dihydrolipoyl dehydrogenase: lpdA; 2-oxoglutarate dehydrogenase E2 component (dihydrolipoamide succinyltransferase): odhB.
- Pyruvate => Acetyl-CoA. Pyruvate + CoA + NAD+ <=> Acetyl-CoA + CO2 + NADH + H+ (R00209, EC 1.2.1.104). Catalysed by pyruvate dehydrogenase E1 component: MNR06_10040; dihydrolipoyl dehydrogenase: lpdA; pyruvate dehydrogenase E2 component (dihydrolipoyllysine-residue acetyltransferase): MNR06_08560.
- 3-Methyl-2-oxobutanoic acid => 2-Methylpropanoyl-CoA. 3-Methyl-2-oxobutanoic acid + CoA + NAD+ <=> 2-Methylpropanoyl-CoA + CO2 + NADH + H+ (R01210, EC 1.2.1.25). Catalysed by 2-oxoisovalerate dehydrogenase E1 component subunit beta: MNR06_07790; dihydrolipoyl dehydrogenase: lpdA.
- 2-Oxobutanoate <=> (S)-2-Aminobutanoate. (S)-2-Aminobutanoate + 2-Oxoglutarate <=> 2-Oxobutanoate + L-Glutamate (R10991, EC 2.6.1.42). Catalysed by branched-chain amino acid aminotransferase: MNR06_01220.
- (S)-3-Methyl-2-oxopentanoic acid => (S)-2-Methylbutanoyl-CoA. (S)-3-Methyl-2-oxopentanoic acid + CoA + NAD+ <=> (S)-2-Methylbutanoyl-CoA + CO2 + NADH + H+ (R03171, EC 1.2.1.25). Catalysed by 2-oxoisovalerate dehydrogenase E1 component subunit beta: MNR06_07790; dihydrolipoyl dehydrogenase: lpdA.
- Oxaloacetate <=> L-Aspartate. L-Aspartate + 2-Oxoglutarate <=> Oxaloacetate + L-Glutamate (R00355, EC 2.6.1.1). Catalysed by aspartate aminotransferase: MNR06_09110.
- 4-Methyl-2-oxopentanoate <=> L-Leucine. L-Leucine + 2-Oxoglutarate <=> 4-Methyl-2-oxopentanoate + L-Glutamate (R01090, EC 2.6.1.42). Catalysed by branched-chain amino acid aminotransferase: MNR06_01220.
- 4-Methyl-2-oxopentanoate => 3-Methylbutanoyl-CoA. 4-Methyl-2-oxopentanoate + CoA + NAD+ <=> 3-Methylbutanoyl-CoA + CO2 + NADH + H+ (R01651, EC 1.2.1.25). Catalysed by 2-oxoisovalerate dehydrogenase E1 component subunit beta: MNR06_07790; dihydrolipoyl dehydrogenase: lpdA.
- Links 2-Oxo-5-methylthiopentanoic acid and Homomethionine. 2-Oxo-5-methylthiopentanoic acid + L-Amino acid <=> Homomethionine + 2-Oxo acid (R08622, EC 2.6.1.-). Catalysed by branched-chain amino acid aminotransferase: MNR06_01220.
- Links 2-Oxo-6-methylthiohexanoic acid and Dihomomethionine. 2-Oxo-6-methylthiohexanoic acid + L-Amino acid <=> Dihomomethionine + 2-Oxo acid (R08626, EC 2.6.1.-). Catalysed by branched-chain amino acid aminotransferase: MNR06_01220.

Modules complete in this genome:
- Citrate cycle, first carbon oxidation, oxaloacetate => 2-oxoglutarate (M00010)
- Citrate cycle, second carbon oxidation, 2-oxoglutarate => oxaloacetate (M00011)
- Pyruvate oxidation, pyruvate => acetyl-CoA (M00307)
